A KEGG organism pathway
Organism: Nanohaloarchaea archaeon SG9 (Prokaryotes > Archaea > Methanobacteriota > unclassified Nanohaloarchaea)
Genes are placed on KEGG's reference pathway by orthology. The organism may not use every step.

Reaction sequence 1 (genes listed for only part of it)
Step 1: L-Aspartate <=> 4-Phospho-L-aspartate. ATP + L-Aspartate <=> ADP + 4-Phospho-L-aspartate (R00480, EC 2.7.2.4). Catalysed by aspartate kinase: AQV86_03320.
Step 2: 4-Phospho-L-aspartate <=> L-Aspartate 4-semialdehyde. L-Aspartate 4-semialdehyde + Orthophosphate + NADP+ <=> 4-Phospho-L-aspartate + NADPH + H+ (R02291, EC 1.2.1.11). Catalysed by aspartate-semialdehyde dehydrogenase: AQV86_03315.
Step 3: L-Aspartate 4-semialdehyde <=> (2S,4S)-4-Hydroxy-2,3,4,5-tetrahydrodipicolinate. L-Aspartate 4-semialdehyde + Pyruvate <=> (2S,4S)-4-Hydroxy-2,3,4,5-tetrahydrodipicolinate + H2O (R10147, EC 4.3.3.7). Catalysed by 4-hydroxy-tetrahydrodipicolinate synthase: AQV86_03330.
Step 4: (2S,4S)-4-Hydroxy-2,3,4,5-tetrahydrodipicolinate <=> 2,3,4,5-Tetrahydrodipicolinate. 2,3,4,5-Tetrahydrodipicolinate + NAD+ + H2O <=> (2S,4S)-4-Hydroxy-2,3,4,5-tetrahydrodipicolinate + NADH + H+ (R04198, EC 1.17.1.8). Catalysed by 4-hydroxy-tetrahydrodipicolinate reductase: AQV86_03325. Alternatively: 2,3,4,5-Tetrahydrodipicolinate + NADP+ + H2O <=> (2S,4S)-4-Hydroxy-2,3,4,5-tetrahydrodipicolinate + NADPH + H+ (R04199, EC 1.17.1.8). Catalysed by 4-hydroxy-tetrahydrodipicolinate reductase: AQV86_03325.
Step 5: 2,3,4,5-Tetrahydrodipicolinate <=> LL-2,6-Diaminoheptanedioate. Reaction R07613. No gene is listed for this step.
Step 6: LL-2,6-Diaminoheptanedioate <=> meso-2,6-Diaminoheptanedioate. Reaction R02735. No gene is listed for this step.
Step 7: meso-2,6-Diaminoheptanedioate <=> L-Lysine. meso-2,6-Diaminoheptanedioate <=> L-Lysine + CO2 (R00451, EC 4.1.1.20). Catalysed by diaminopimelate decarboxylase: AQV86_03340, AQV86_04815.

Reaction sequence 2
Step 1: Chorismate <=> Prephenate (R01715, EC 5.4.99.5). Catalysed by chorismate mutase: AQV86_00450.
Step 2: Prephenate <=> Phenylpyruvate. Prephenate <=> Phenylpyruvate + H2O + CO2 (R01373, EC 4.2.1.51). Catalysed by prephenate dehydratase: AQV86_01290.
Step 3: Phenylpyruvate <=> L-Phenylalanine. L-Phenylalanine + 2-Oxoglutarate <=> Phenylpyruvate + L-Glutamate (R00694, EC 2.6.1.1). Catalysed by aspartate aminotransferase: AQV86_01295.

Reaction sequence 3
Step 1: Dimethylallyl diphosphate + Isopentenyl diphosphate <=> Geranyl diphosphate. Dimethylallyl diphosphate + Isopentenyl diphosphate <=> Diphosphate + Geranyl diphosphate (R01658, EC 2.5.1.1). Catalysed by geranylgeranyl diphosphate synthase, type I: AQV86_02990.
Step 2: Geranyl diphosphate + Isopentenyl diphosphate <=> trans,trans-Farnesyl diphosphate. Geranyl diphosphate + Isopentenyl diphosphate <=> Diphosphate + trans,trans-Farnesyl diphosphate (R02003, EC 2.5.1.10). Catalysed by geranylgeranyl diphosphate synthase, type I: AQV86_02990.
Step 3: trans,trans-Farnesyl diphosphate + Isopentenyl diphosphate <=> Geranylgeranyl diphosphate. trans,trans-Farnesyl diphosphate + Isopentenyl diphosphate <=> Diphosphate + Geranylgeranyl diphosphate (R02061, EC 2.5.1.29). Catalysed by geranylgeranyl diphosphate synthase, type I: AQV86_02990.

Further reactions
- trans,trans-Farnesyl diphosphate <=> Presqualene diphosphate. 2 trans,trans-Farnesyl diphosphate <=> Diphosphate + Presqualene diphosphate (R00702, EC 2.5.1.21). Catalysed by farnesyl-diphosphate farnesyltransferase: AQV86_03740.
- Presqualene diphosphate <=> Squalene. Presqualene diphosphate + NADPH + H+ <=> Diphosphate + Squalene + NADP+ (R02872, EC 2.5.1.21). Catalysed by farnesyl-diphosphate farnesyltransferase: AQV86_03740.
- L-Histidinol phosphate <=> L-Histidinol. L-Histidinol phosphate + H2O <=> L-Histidinol + Orthophosphate (R03013, EC 3.1.3.15). Catalysed by histidinol-phosphatase (PHP family): AQV86_03890.
- L-Glutamate <=> L-Glutamyl-tRNA(Glu). tRNA(Glu) + L-Glutamate + ATP <=> L-Glutamyl-tRNA(Glu) + Diphosphate + AMP (R05578, EC 6.1.1.17). Catalysed by glutamyl-tRNA synthetase: AQV86_02525.
- Glycine <=> L-Serine. 5,10-Methylenetetrahydrofolate + Glycine + H2O <=> Tetrahydrofolate + L-Serine (R00945, EC 2.1.2.1). Catalysed by glycine hydroxymethyltransferase: AQV86_01670.
- Glycine <=> Ammonia. Glycine + Tetrahydrofolate + NAD+ <=> 5,10-Methylenetetrahydrofolate + Ammonia + CO2 + NADH + H+ (R01221, EC 1.4.1.27). Catalysed by dihydrolipoyl dehydrogenase: AQV86_01195.
- 5-Amino-6-(1-D-ribitylamino)uracil + L-3,4-Dihydroxybutan-2-one 4-phosphate <=> 6,7-Dimethyl-8-(D-ribityl)lumazine. 5-Amino-6-(1-D-ribitylamino)uracil + L-3,4-Dihydroxybutan-2-one 4-phosphate <=> 6,7-Dimethyl-8-(D-ribityl)lumazine + 2 H2O + Orthophosphate (R04457, EC 2.5.1.78). Catalysed by 6,7-dimethyl-8-ribityllumazine synthase: AQV86_03655.
- 6,7-Dimethyl-8-(D-ribityl)lumazine <=> Riboflavin. 2 6,7-Dimethyl-8-(D-ribityl)lumazine <=> Riboflavin + 5-Amino-6-(1-D-ribitylamino)uracil (R00066, EC 2.5.1.9). Catalysed by riboflavin synthase: AQV86_04445.
- FMN <=> FAD. ATP + FMN <=> Diphosphate + FAD (R00161, EC 2.7.7.2). Catalysed by FAD synthetase: AQV86_02265.
- D-Mannose 6-phosphate <=> D-Mannose 1-phosphate (R01818, EC 5.4.2.8). Catalysed by phosphomannomutase / phosphoglucomutase: AQV86_00510, AQV86_01490.
- D-Mannose 1-phosphate <=> GDP-mannose. GTP + D-Mannose 1-phosphate <=> Diphosphate + GDP-mannose (R00885, EC 2.7.7.13). Catalysed by mannose-1-phosphate guanylyltransferase: AQV86_00680.
- L-Methionine <=> S-Adenosyl-L-methionine. Orthophosphate + Diphosphate + S-Adenosyl-L-methionine <=> ATP + L-Methionine + H2O (R00177, EC 2.5.1.6). Catalysed by S-adenosylmethionine synthetase: AQV86_02800.
- Bisanhydrobacterioruberin <=> Monoanhydrobacterioruberin. Monoanhydrobacterioruberin <=> Bisanhydrobacterioruberin + H2O (R12712, EC 4.2.1.161). Catalysed by bisanhydrobacterioruberin hydratase: AQV86_03665.
- Monoanhydrobacterioruberin <=> Bacterioruberin. Bacterioruberin <=> Monoanhydrobacterioruberin + H2O (R12711, EC 4.2.1.161). Catalysed by bisanhydrobacterioruberin hydratase: AQV86_03665.
- D-Glucose 1-phosphate <=> dTDP-glucose. dTTP + D-Glucose 1-phosphate <=> Diphosphate + dTDP-glucose (R02328, EC 2.7.7.24). Catalysed by glucose-1-phosphate thymidylyltransferase: AQV86_04435; UDP-N-acetylglucosamine diphosphorylase / glucose-1-phosphate thymidylyltransferase / UDP-N-acetylgalactosamine diphosphorylase / glucosamine-1-phosphate N-acetyltransferase / galactosamine-1-phosphate N-acetyltransferase: AQV86_00490, AQV86_00500.
- L-Arogenate <=> L-Phenylalanine. L-Arogenate <=> L-Phenylalanine + H2O + CO2 (R00691, EC 4.2.1.51). Catalysed by prephenate dehydratase: AQV86_01290.
- L-Aspartate <=> Oxaloacetate. L-Aspartate + 2-Oxoglutarate <=> Oxaloacetate + L-Glutamate (R00355, EC 2.6.1.1). Catalysed by aspartate aminotransferase: AQV86_01295.
- 2,3-Bis-(O-geranylgeranyl)-sn-glycerol 1-phosphate <=> 2,3-Bis-(O-phytanyl)-sn-glycerol 1-phosphate. 2,3-Bis-(O-phytanyl)-sn-glycerol 1-phosphate + 8 NAD+ <=> 2,3-Bis-(O-geranylgeranyl)-sn-glycerol 1-phosphate + 8 NADH + 8 H+ (R10325, EC 1.3.1.101). Catalysed by digeranylgeranylglycerophospholipid reductase: AQV86_03970.
- 2,3-Bis-(O-geranylgeranyl)-sn-glycerol 1-phosphate <=> 2,3-Bis-(O-phytanyl)-sn-glycerol 1-phosphate. 2,3-Bis-(O-phytanyl)-sn-glycerol 1-phosphate + 8 NADP+ <=> 2,3-Bis-(O-geranylgeranyl)-sn-glycerol 1-phosphate + 8 NADPH + 8 H+ (R10326, EC 1.3.1.101). Catalysed by digeranylgeranylglycerophospholipid reductase: AQV86_03970.
- 2,3-Bis-(O-geranylgeranyl)-sn-glycerol 1-phosphate <=> 2,3-Bis-(O-phytanyl)-sn-glycerol 1-phosphate. 2,3-Bis-(O-phytanyl)-sn-glycerol 1-phosphate + Acceptor <=> 2,3-Bis-(O-geranylgeranyl)-sn-glycerol 1-phosphate + Reduced acceptor (R10331, EC 1.3.7.11). Catalysed by digeranylgeranylglycerophospholipid reductase: AQV86_03970.
- Pyruvate <=> Phosphoenolpyruvate. ATP + Pyruvate + H2O <=> AMP + Phosphoenolpyruvate + Orthophosphate (R00199, EC 2.7.9.2). Catalysed by pyruvate, water dikinase: AQV86_00470.
- Pyruvate <=> Phosphoenolpyruvate. ATP + Pyruvate <=> ADP + Phosphoenolpyruvate (R00200, EC 2.7.1.40). Catalysed by pyruvate kinase: AQV86_03025.
- Pyruvate <=> Acetyl-CoA. Pyruvate + CoA + NAD+ <=> Acetyl-CoA + CO2 + NADH + H+ (R00209, EC 1.2.1.104). Catalysed by pyruvate dehydrogenase E1 component subunit alpha: AQV86_01210; pyruvate dehydrogenase E1 component subunit beta: AQV86_01205; dihydrolipoyl dehydrogenase: AQV86_01195; pyruvate dehydrogenase E2 component (dihydrolipoyllysine-residue acetyltransferase): AQV86_01200.
- L-Tyrosine <=> 3-(4-Hydroxyphenyl)pyruvate. L-Tyrosine + 2-Oxoglutarate <=> 3-(4-Hydroxyphenyl)pyruvate + L-Glutamate (R00734, EC 2.6.1.1). Catalysed by aspartate aminotransferase: AQV86_01295.
- 2-Oxoglutarate <=> Succinyl-CoA. 2-Oxoglutarate + CoA + NAD+ <=> Succinyl-CoA + CO2 + NADH + H+ (R08549, EC 1.2.1.105). Catalysed by dihydrolipoyl dehydrogenase: AQV86_01195.
- 3-Phospho-D-glycerate <=> 3-Phospho-D-glyceroyl phosphate. ATP + 3-Phospho-D-glycerate <=> ADP + 3-Phospho-D-glyceroyl phosphate (R01512, EC 2.7.2.3). Catalysed by phosphoglycerate kinase: AQV86_01835.
- 2-Phospho-D-glycerate <=> Phosphoenolpyruvate. 2-Phospho-D-glycerate <=> Phosphoenolpyruvate + H2O (R00658, EC 4.2.1.11). Catalysed by enolase 1/2/3: AQV86_02315.
- 2-Phospho-D-glycerate <=> 3-Phospho-D-glycerate (R01518, EC 5.4.2.12). Catalysed by 2,3-bisphosphoglycerate-independent phosphoglycerate mutase: AQV86_05805.
- ADP <=> ATP. ATP + NDP <=> ADP + Nucleoside triphosphate (R00331, EC 2.7.4.6). Catalysed by nucleoside-diphosphate kinase: AQV86_01930.
- D-Fructose 1,6-bisphosphate <=> Glycerone phosphate + D-Glyceraldehyde 3-phosphate (R01068, EC 4.1.2.13). Catalysed by fructose-bisphosphate aldolase, class I: AQV86_01585.
- D-Glyceraldehyde 3-phosphate <=> Glycerone phosphate (R01015, EC 5.3.1.1). Catalysed by triosephosphate isomerase (TIM): AQV86_01500.
- D-Glyceraldehyde 3-phosphate <=> 3-Phospho-D-glyceroyl phosphate. D-Glyceraldehyde 3-phosphate + Orthophosphate + NAD+ <=> 3-Phospho-D-glyceroyl phosphate + NADH + H+ (R01061, EC 1.2.1.59). Catalysed by glyceraldehyde-3-phosphate dehydrogenase (NAD(P)+) (phosphorylating): AQV86_01560.
- D-Glyceraldehyde 3-phosphate <=> 3-Phospho-D-glyceroyl phosphate. D-Glyceraldehyde 3-phosphate + Orthophosphate + NADP+ <=> 3-Phospho-D-glyceroyl phosphate + NADPH + H+ (R01063, EC 1.2.1.59). Catalysed by glyceraldehyde-3-phosphate dehydrogenase (NAD(P)+) (phosphorylating): AQV86_01560.
- D-Fructose 6-phosphate <=> D-Fructose 1,6-bisphosphate. D-Fructose 1,6-bisphosphate + H2O <=> D-Fructose 6-phosphate + Orthophosphate (R00762, EC 3.1.3.11). Catalysed by fructose-1,6-bisphosphatase I: AQV86_01590.
- D-Fructose 6-phosphate <=> D-Fructose 1,6-bisphosphate. ADP + D-Fructose 6-phosphate <=> AMP + D-Fructose 1,6-bisphosphate (R05805, EC 2.7.1.146). Catalysed by ADP-dependent phosphofructokinase/glucokinase: AQV86_01495.
- 2-Oxoadipate <=> Glutaryl-CoA. 2-Oxoadipate + CoA + NAD+ <=> Glutaryl-CoA + CO2 + NADH + H+ (R01933, EC 1.2.1.-). Catalysed by dihydrolipoyl dehydrogenase: AQV86_01195.
- Agmatine <=> Putrescine. Agmatine + H2O <=> Putrescine + Urea (R01157, EC 3.5.3.11). Catalysed by agmatinase: AQV86_00040.
- Prephenate <=> 3-(4-Hydroxyphenyl)pyruvate. Prephenate + NAD+ <=> 3-(4-Hydroxyphenyl)pyruvate + CO2 + NADH + H+ (R01728, EC 1.3.1.12). Catalysed by prephenate dehydrogenase: AQV86_01305.
- D-Glucose 1-phosphate <=> alpha-D-Glucose 6-phosphate (R00959, EC 5.4.2.2). Catalysed by phosphomannomutase / phosphoglucomutase: AQV86_00510, AQV86_01490.
- alpha-D-Glucose 6-phosphate <=> beta-D-Glucose 6-phosphate (R02739, EC 5.3.1.9). Catalysed by glucose-6-phosphate isomerase: AQV86_01515.
- alpha-D-Glucose 6-phosphate <=> beta-D-Fructose 6-phosphate (R02740, EC 5.3.1.9). Catalysed by glucose-6-phosphate isomerase: AQV86_01515.
- alpha-D-Glucose 6-phosphate <=> D-Fructose 6-phosphate (R13199, EC 5.3.1.9). Catalysed by glucose-6-phosphate isomerase: AQV86_01515.
- D-Glucose 1-phosphate <=> D-Glucose 6-phosphate (R08639, EC 5.4.2.2). Catalysed by phosphomannomutase / phosphoglucomutase: AQV86_00510, AQV86_01490.
- D-Glucose 6-phosphate <=> D-Glucose. ATP + D-Glucose <=> ADP + D-Glucose 6-phosphate (R00299, EC 2.7.1.2). Catalysed by glucokinase: AQV86_00540.
- D-Glucose 6-phosphate <=> D-Fructose 6-phosphate (R00771, EC 5.3.1.9). Catalysed by glucose-6-phosphate isomerase: AQV86_01515.
- Starch <=> D-Glucose 1-phosphate. Starch + Orthophosphate <=> Amylose + D-Glucose 1-phosphate (R02111, EC 2.4.1.1). Catalysed by glycogen phosphorylase: AQV86_03065.
- Starch <=> Maltose + Dextrin. Starch <=> Dextrin + Maltose (R02112, EC 3.2.1.1, 3.2.1.133). Catalysed by cyclomaltodextrinase / maltogenic alpha-amylase / neopullulanase: AQV86_02860; alpha-amylase: AQV86_01540.
- Maltodextrin <=> Maltose. Maltodextrin + H2O <=> Maltose (R11262, EC 3.2.1.1, 3.2.1.133). Catalysed by cyclomaltodextrinase / maltogenic alpha-amylase / neopullulanase: AQV86_02860; alpha-amylase: AQV86_01540.
- Succinate <=> Succinyl-CoA. ATP + Succinate + CoA <=> ADP + Orthophosphate + Succinyl-CoA (R00405, EC 6.2.1.5). Catalysed by succinyl-CoA synthetase alpha subunit: AQV86_06050.
- AMP <=> ADP. ATP + AMP <=> 2 ADP (R00127, EC 2.7.4.3). Catalysed by adenylate kinase: AQV86_05075; adenylate kinase: AQV86_02740.
- beta-D-Glucose <=> beta-D-Glucose 6-phosphate. ATP + beta-D-Glucose <=> ADP + beta-D-Glucose 6-phosphate (R01600, EC 2.7.1.2). Catalysed by glucokinase: AQV86_00540.
- beta-D-Glucose <=> beta-D-Glucose 6-phosphate. beta-D-Glucose + ADP <=> beta-D-Glucose 6-phosphate + AMP (R09086, EC 2.7.1.147). Catalysed by ADP-dependent phosphofructokinase/glucokinase: AQV86_01495.
- alpha-D-Glucose <=> alpha-D-Glucose 6-phosphate. ATP + alpha-D-Glucose <=> ADP + alpha-D-Glucose 6-phosphate (R01786, EC 2.7.1.2). Catalysed by glucokinase: AQV86_00540.
- alpha-D-Glucose <=> alpha-D-Glucose 6-phosphate. alpha-D-Glucose + ADP <=> alpha-D-Glucose 6-phosphate + AMP (R09085, EC 2.7.1.147). Catalysed by ADP-dependent phosphofructokinase/glucokinase: AQV86_01495.
- UDP-glucose <=> Amylose. UDP-glucose + Amylose <=> UDP + Amylose (R00292, EC 2.4.1.11). Catalysed by glycogen synthase: AQV86_01510.
- Links UDP-glucose and UDP-6-sulfoquinovose. UDP-glucose + Sulfite <=> UDP-6-sulfoquinovose + H2O (R05775, EC 3.13.1.1). Catalysed by UDP-sulfoquinovose synthase: AQV86_00765.
- Enzyme N6-(dihydrolipoyl)lysine + NAD+ <=> Enzyme N6-(lipoyl)lysine + NADH + H+ (R07618, EC 1.8.1.4). Catalysed by dihydrolipoyl dehydrogenase: AQV86_01195.

Name of this pathway: Biosynthesis of secondary metabolites - Nanohaloarchaea archaeon SG9
KEGG pathway nac01110
Class: Pathway map
